A KEGG organism pathway
Organism: Parageobacillus thermoglucosidasius DSM 2542 (Prokaryotes > Bacteria > Bacilli > Parageobacillus)
Projected from a reference pathway through KEGG orthologs, so not all of it need apply to this organism.

[Reaction sequence 1 (genes listed for only part of it)]
Step 1: D-Glyceraldehyde 3-phosphate + Pyruvate <=> 1-Deoxy-D-xylulose 5-phosphate. Pyruvate + D-Glyceraldehyde 3-phosphate <=> 1-Deoxy-D-xylulose 5-phosphate + CO2 (R05636, EC 2.2.1.7). Catalysed by 1-deoxy-D-xylulose-5-phosphate synthase: AOT13_16435.
Step 2: 1-Deoxy-D-xylulose 5-phosphate => 2-C-Methyl-D-erythritol 4-phosphate. 2-C-Methyl-D-erythritol 4-phosphate + NADP+ <=> 1-Deoxy-D-xylulose 5-phosphate + NADPH + H+ (R05688, EC 1.1.1.267). Catalysed by 1-deoxy-D-xylulose-5-phosphate reductoisomerase: AOT13_09260.
Step 3: 2-C-Methyl-D-erythritol 4-phosphate => 4-(Cytidine 5'-diphospho)-2-C-methyl-D-erythritol. 2-C-Methyl-D-erythritol 4-phosphate + CTP <=> 4-(Cytidine 5'-diphospho)-2-C-methyl-D-erythritol + Diphosphate (R05633, EC 2.7.7.60). Catalysed by 2-C-methyl-D-erythritol 4-phosphate cytidylyltransferase: AOT13_02525.
Step 4: 4-(Cytidine 5'-diphospho)-2-C-methyl-D-erythritol => 2-Phospho-4-(cytidine 5'-diphospho)-2-C-methyl-D-erythritol. 4-(Cytidine 5'-diphospho)-2-C-methyl-D-erythritol + ATP <=> 2-Phospho-4-(cytidine 5'-diphospho)-2-C-methyl-D-erythritol + ADP (R05634, EC 2.7.1.148). Catalysed by 4-diphosphocytidyl-2-C-methyl-D-erythritol kinase: ipk (AOT13_02820).
Step 5: 2-Phospho-4-(cytidine 5'-diphospho)-2-C-methyl-D-erythritol => 2-C-Methyl-D-erythritol 2,4-cyclodiphosphate. 2-Phospho-4-(cytidine 5'-diphospho)-2-C-methyl-D-erythritol <=> 2-C-Methyl-D-erythritol 2,4-cyclodiphosphate + CMP (R05637, EC 4.6.1.12). Catalysed by 2-C-methyl-D-erythritol 2,4-cyclodiphosphate synthase: AOT13_02520.
Step 6: 2-C-Methyl-D-erythritol 2,4-cyclodiphosphate => 1-Hydroxy-2-methyl-2-butenyl 4-diphosphate. 2-C-Methyl-D-erythritol 2,4-cyclodiphosphate + 2 Reduced ferredoxin <=> 1-Hydroxy-2-methyl-2-butenyl 4-diphosphate + H2O + 2 Oxidized ferredoxin (R08689, EC 1.17.7.1). Catalysed by (E)-4-hydroxy-3-methylbut-2-enyl-diphosphate synthase: AOT13_16800. Alternatively: 1-Hydroxy-2-methyl-2-butenyl 4-diphosphate + H2O + Oxidized flavodoxin <=> 2-C-Methyl-D-erythritol 2,4-cyclodiphosphate + Reduced flavodoxin (R10859, EC 1.17.7.3). Catalysed by (E)-4-hydroxy-3-methylbut-2-enyl-diphosphate synthase: AOT13_16800.
Step 7: 1-Hydroxy-2-methyl-2-butenyl 4-diphosphate => Isopentenyl diphosphate. 1-Hydroxy-2-methyl-2-butenyl 4-diphosphate + 2 Reduced ferredoxin + 2 H+ <=> Isopentenyl diphosphate + 2 Oxidized ferredoxin + H2O (R05884, EC 1.17.7.4). Catalysed by 4-hydroxy-3-methylbut-2-en-1-yl diphosphate reductase: AOT13_16855.
Step 8: Isopentenyl diphosphate <=> Dimethylallyl diphosphate. Reaction R01123. No gene is listed for this step.

[Reaction sequence 2]
Step 1: Dimethylallyl diphosphate + Isopentenyl diphosphate => Geranyl diphosphate. Dimethylallyl diphosphate + Isopentenyl diphosphate <=> Diphosphate + Geranyl diphosphate (R01658, EC 2.5.1.1). Catalysed by geranylgeranyl diphosphate synthase, type II: AOT13_16440.
Step 2: Geranyl diphosphate + Isopentenyl diphosphate => trans,trans-Farnesyl diphosphate. Geranyl diphosphate + Isopentenyl diphosphate <=> Diphosphate + trans,trans-Farnesyl diphosphate (R02003, EC 2.5.1.10). Catalysed by geranylgeranyl diphosphate synthase, type II: AOT13_16440.
Step 3: trans,trans-Farnesyl diphosphate + Isopentenyl diphosphate => Geranylgeranyl diphosphate. trans,trans-Farnesyl diphosphate + Isopentenyl diphosphate <=> Diphosphate + Geranylgeranyl diphosphate (R02061, EC 2.5.1.29). Catalysed by geranylgeranyl diphosphate synthase, type II: AOT13_16440.

[Further reactions]
  Acetyl-CoA <=> Acetoacetyl-CoA. 2 Acetyl-CoA <=> CoA + Acetoacetyl-CoA (R00238, EC 2.3.1.9). Catalysed by acetyl-CoA C-acetyltransferase: AOT13_03585, AOT13_11050.
  1-Hydroxy-2-methyl-2-butenyl 4-diphosphate => Dimethylallyl diphosphate. Dimethylallyl diphosphate + 2 Oxidized ferredoxin + H2O <=> 1-Hydroxy-2-methyl-2-butenyl 4-diphosphate + 2 Reduced ferredoxin + 2 H+ (R08210, EC 1.17.7.4). Catalysed by 4-hydroxy-3-methylbut-2-en-1-yl diphosphate reductase: AOT13_16855.
  trans,trans-Farnesyl diphosphate => di-trans,poly-cis-Undecaprenyl diphosphate. trans,trans-Farnesyl diphosphate + 8 Isopentenyl diphosphate <=> di-trans,poly-cis-Undecaprenyl diphosphate + 8 Diphosphate (R06447, EC 2.5.1.31). Catalysed by undecaprenyl diphosphate synthase: AOT13_09250.
  trans,trans-Farnesyl diphosphate => all-trans-Heptaprenyl diphosphate. trans,trans-Farnesyl diphosphate + 4 Isopentenyl diphosphate <=> all-trans-Heptaprenyl diphosphate + 4 Diphosphate (R09247, EC 2.5.1.30). Catalysed by heptaprenyl diphosphate synthase component 1: AOT13_15615; heptaprenyl diphosphate synthase component 2: AOT13_15605.

Name of this pathway: Terpenoid backbone biosynthesis - Parageobacillus thermoglucosidasius DSM 2542
KEGG pathway ptl00900
Class: Metabolism > Metabolism of terpenoids and polyketides
